Iron uptake and metabolism in an organism or community that the file does not name
Subsystem of SRR9274844.asm1 (Gibbons-Lab/2021_microbiome_course_data), a genome-scale metabolic model of an organism or community that the file does not name. It holds 11 reactions and 12 genes.
The model file names no subsystems; reactions are grouped by the subsystem or pathway that their identifiers have in BiGG, VMH, KEGG or MetaCyc, so a group may be only a fragment of its pathway.

- Iron(III) chelated carboxymycobactin T (R=8 carbon, final carbon is carboxyl group) [extracellular space] + H+ [periplasm] -> Iron(III) chelated carboxymycobactin T (R=8 carbon, final carbon is carboxyl group) [periplasm] + H+ [cytosol]. Carboxymycobactin transport via ton system  extracellular, encoded by k141_482_7 and k141_482_8 and k141_804_9.
- ATP [cytosol] + Iron(III) chelated carboxymycobactin T (R=8 carbon, final carbon is carboxyl group) [periplasm] + H2O [cytosol] -> ADP [cytosol] + Iron(III) chelated carboxymycobactin T (R=8 carbon, final carbon is carboxyl group) [cytosol] + H+ [cytosol] + Phosphate [cytosol]. Carboxymycobactin transport via ABC system  periplasm, encoded by (k141_1491_48 and k141_1491_49) or (k141_958_39 and k141_958_41) or (k141_958_40 and k141_958_41).
- Carboxymycobactin T (R=8 carbon, final carbon is carboxyl group) [cytosol] + H+ [periplasm] -> Carboxymycobactin T (R=8 carbon, final carbon is carboxyl group) [periplasm] + H+ [cytosol]. Carboxymycobactin secretion  to periplasm, no gene assigned.
- Carboxymycobactin T (R=8 carbon, final carbon is carboxyl group) [periplasm] + H+ [periplasm] -> Carboxymycobactin T (R=8 carbon, final carbon is carboxyl group) [extracellular space] + H+ [cytosol]. Carboxymycobactin secretion  to extracellular, no gene assigned.
- ATP [cytosol] + Fe(III)dicitrate [periplasm] + H2O [cytosol] -> ADP [cytosol] + Fe(III)dicitrate [cytosol] + H+ [cytosol] + Phosphate [cytosol]. Iron transport from ferric dicitrate via ABC system  periplasm, encoded by (k141_1491_48 and k141_1491_49) or (k141_958_39 and k141_958_41) or (k141_958_40 and k141_958_41).
- 2 Citrate + Iron (Fe3+) <-> Fe(III)dicitrate in the cytosol. Ferric dicitrate chelation, spontaneous (no gene).
- 2 Fe(III)dicitrate + Reduced FMN -> 4 Citrate + 2 Fe2+ + FMN C17H19N4O9P + 2 H+ in the cytosol. Ferric dicitrate reductase  fmn, encoded by k141_678_26.
- Ferrypyoverdine P putida KT2440 specific [extracellular space] + H+ [periplasm] -> Ferrypyoverdine P putida KT2440 specific [periplasm] + H+ [cytosol]. Ferrypioverdine  Pputida specific  Ton dependent transport, encoded by k141_455_44 and k141_482_7 and k141_482_8.
- 2 Ferrypyoverdine P putida KT2440 specific + Reduced pyrroloquinoline-quinone <-> 2 Fe2+ + 2 H+ + Pyrroloquinoline-quinone + 2 Pyoverdine P putida specific in the periplasm. Ferrypyoverdine  dissociation reduction  Pputida specific, no gene assigned.
- ATP [cytosol] + H2O [cytosol] + Pyoverdine P putida specific [periplasm] -> ADP [cytosol] + H+ [cytosol] + Phosphate [cytosol] + Pyoverdine P putida specific [extracellular space]. Pyoverdine export system, encoded by k141_1579_15 and k141_218_2.
- Iron (Fe3+) + Pyoverdine P putida specific <-> Ferrypyoverdine P putida KT2440 specific in the extracellular space. Ferripyoverdine complex formation  P putida KT2440 specific, spontaneous (no gene).

Genes: k141_1491_48, k141_1491_49, k141_958_39, k141_958_41, k141_958_40, k141_482_7, k141_482_8, k141_804_9, k141_678_26, k141_455_44, k141_1579_15, k141_218_2